cels_275_mmc8 (chan-csu/OptForce_Bdoh): Arginine and proline metabolism
Organism: an organism or community that the file does not name
20 reactions and 18 genes.
The model file names no subsystems; reactions are grouped by the subsystem or pathway that their identifiers have in BiGG, VMH, KEGG or MetaCyc, so a group may be only a fragment of its pathway.

1. L-Arginine carboxy-lyase (rxn00405_c0), EC 4.1.1.19
   H+ + L-Arginine -> CO2 + Agmatine  (cytosol)
   Genes: CAETHG_RS06350

2. Agmatine iminohydrolase (rxn01029_c0), EC 3.5.3.12
   H2O + Agmatine -> NH3 + N-Carbamoylputrescine  (cytosol)
   Genes: CAETHG_RS10145

3. L-Proline:NAD+ 5-oxidoreductase (rxn00929_c0), EC 1.5.1.2
   L-Proline + NAD <-> H+ + NADH + 1-Pyrroline-5-carboxylate  (cytosol)
   Genes: CAETHG_RS07730

4. L-Proline:NADP+ 5-oxidoreductase (rxn00931_c0), EC 1.5.1.2
   NADP + L-Proline <-> H+ + 1-Pyrroline-5-carboxylate + NADPH  (cytosol)
   Genes: CAETHG_RS07730

5. N2-Acetyl-L-ornithine:2-oxoglutarate aminotransferase (rxn01637_c0), EC 2.6.1.11
   2-Oxoglutarate + N-Acetylornithine <-> 2-Acetamido-5-oxopentanoate + L-Glutamate  (cytosol)
   Genes: (CAETHG_RS09670) or (CAETHG_RS01130)

6. ATP:L-glutamate 5-phosphotransferase (rxn00179_c0), EC 2.7.2.11
   H+ + ATP + L-Glutamate -> L-Glutamyl 5-phosphate + ADP  (cytosol)
   Genes: CAETHG_RS13230

7. L-Glutamate-5-semialdehyde:NADP+ 5-oxidoreductase (phosphorylationg) (rxn02373_c0), EC 1.2.1.41
   L-Glutamate5-semialdehyde + NADP + Phosphate <-> L-Glutamyl 5-phosphate + NADPH  (cytosol)
   Genes: CAETHG_RS13235

8. Acetyl-CoA:L-glutamate N-acetyltransferase (rxn00192_c0), EC 2.3.1.1
   L-Glutamate + Acetyl-CoA -> H+ + N-Acetyl-L-glutamate + CoA  (cytosol)
   Genes: CAETHG_RS01140

9. N2-Acetyl-L-ornithine:L-glutamate N-acetyltransferase (rxn01636_c0), EC 2.3.1.35
   L-Glutamate + N-Acetylornithine <-> Ornithine + N-Acetyl-L-glutamate  (cytosol)
   Genes: CAETHG_RS01140

10. L-Ornithine carboxy-lyase (rxn00470_c0), EC 4.1.1.17
   H+ + Ornithine -> Putrescine + CO2  (cytosol)
   Genes: CAETHG_RS06350

11. Carbamoyl-phosphate:L-ornithine carbamoyltransferase (rxn01019_c0), EC 2.1.3.3
   Ornithine + Carbamoylphosphate <-> 2 H+ + Phosphate + Citrulline  (cytosol)
   Genes: (CAETHG_RS02810) or (CAETHG_RS02140) or (CAETHG_RS14860)

12. N2-Acetyl-L-ornithine amidohydrolase (rxn00469_c0), EC 3.5.1.14, 3.5.1.16
   H2O + N-Acetylornithine <-> Ornithine + Acetate  (cytosol)
   Genes: (CAETHG_RS04740) or (CAETHG_RS02125)

13. L-Ornithine:2-oxo-acid aminotransferase (rxn00467_c0), EC 2.6.1.13
   Ornithine + 2-Oxoglutarate <-> L-Glutamate5-semialdehyde + L-Glutamate  (cytosol)
   Genes: (CAETHG_RS09670) or (CAETHG_RS01130)

14. L-glutamate 5-semialdehyde dehydratase (spontaneous) (rxn02374_c0)
   L-Glutamate5-semialdehyde -> H+ + H2O + 1-Pyrroline-5-carboxylate  (cytosol)
   Genes: CAETHG_RS13235

15. L-Glutamate 5-semialdehyde:NAD+ oxidoreductase (rxn00183_c0), EC 1.2.1.88, 1.5.1.12
   L-Glutamate5-semialdehyde + NAD + H2O -> L-Glutamate + NADH + 2 H+  (cytosol)
   Genes: (CAETHG_RS13235) and (CAETHG_RS13230)

16. ATP:N-acetyl-L-glutamate 5-phosphotransferase (rxn01917_c0), EC 2.7.2.8
   H+ + ATP + N-Acetyl-L-glutamate <-> n-acetylglutamyl-phosphate + ADP  (cytosol)
   Genes: CAETHG_RS01135

17. N-Acetyl-L-glutamate-5-semialdehyde:NADP+ 5-oxidoreductase (rxn02465_c0), EC 1.2.1.38
   n-acetylglutamyl-phosphate + NADPH -> NADP + 2-Acetamido-5-oxopentanoate + Phosphate  (cytosol)
   Genes: CAETHG_RS01145

18. L-Arginine iminohydrolase (rxn00395_c0), EC 3.5.3.6
   H2O + L-Arginine -> NH3 + Citrulline  (cytosol)
   Genes: CAETHG_RS14855

19. Urea-1-carboxylate amidohydrolase (rxn00002_c0), EC 3.5.1.54
   3 H+ + Allophanate + H2O -> 2 NH3 + 2 CO2  (cytosol)
   Genes: () and (CAETHG_RS00625)

20. L-Arginine amidinohydrolase (rxn00394_c0), EC 3.5.3.1
   H2O + L-Arginine -> Urea + Ornithine  (cytosol)
   Genes: CAETHG_RS01370